One subsystem of HeartModel (BonnieDougherty/Cardiotoxicity), a genome-scale metabolic model of Homo sapiens: 510 reactions and 86 genes (part 3 of 3).

reaction | equation | compartment | EC | gene rule | PMID
RCR10664 | CoA + palmitoleoyl-carnitine <=> L-carnitine + palmitoleoyl-CoA | endoplasmic reticulum | 2.3.1.7 | CRAT | -
RCR10665 | CoA + heptadecanoylcarnitine <=> heptadecanoyl-CoA + L-carnitine | endoplasmic reticulum | 2.3.1.7 | CRAT | -
RCR11728 | AMP + heptadecanoyl-CoA + PPi <=> ATP + CoA + margaric acid | endoplasmic reticulum | 6.2.1.3 | ACSL1 or ACSL4 or ACSBG1 or ACSL5 or ACSL6 or ACSBG2 or SLC27A2 or ACSL3 or MEIKIN | -
RCR10666 | (10Z)-heptadecenoyl-CoA + L-carnitine <=> CoA + heptadecenoylcarnitine(7) | endoplasmic reticulum | 2.3.1.7 | CRAT | -
RCR10667 | 9-heptadecenoyl-CoA + L-carnitine <=> CoA + heptadecenoylcarnitine(8) | endoplasmic reticulum | 2.3.1.7 | CRAT | -
RCR10668 | CoA + stearoylcarnitine <=> L-carnitine + stearoyl-CoA | endoplasmic reticulum | 2.3.1.7 | CRAT | -
RCR10669 | (13Z)-octadecenoyl-CoA + L-carnitine <=> CoA + octadecenoylcarnitine(5) | endoplasmic reticulum | 2.3.1.7 | CRAT | -
RCR10670 | CoA + L-oleoylcarnitine <=> L-carnitine + oleoyl-CoA | endoplasmic reticulum | 2.3.1.7 | CRAT | -
RCR10671 | CoA + nonadecanoylcarnitine <=> L-carnitine + nonadecanoyl-CoA | endoplasmic reticulum | 2.3.1.7 | CRAT | -
RCR10672 | CoA + eicosanoylcarnitine <=> eicosanoyl-CoA + L-carnitine | endoplasmic reticulum | 2.3.1.7 | CRAT | -
RCR11738 | AMP + eicosanoyl-CoA + PPi <=> ATP + CoA + eicosanoate | endoplasmic reticulum | 6.2.1.3 | ACSL1 or ACSL4 or ACSBG1 or ACSL5 or ACSL6 or ACSBG2 or SLC27A2 or ACSL3 or MEIKIN | -
RCR10673 | (11Z)-eicosenoyl-CoA + L-carnitine <=> CoA + eicosenoylcarnitine(9) | endoplasmic reticulum | 2.3.1.7 | CRAT | -
RCR10674 | 9-eicosenoyl-CoA + L-carnitine <=> CoA + eicosenoylcarnitine(11) | endoplasmic reticulum | 2.3.1.7 | CRAT | -
RCR10675 | (13Z)-eicosenoyl-CoA + L-carnitine <=> CoA + eicosenoylcarnitine(7) | endoplasmic reticulum | 2.3.1.7 | CRAT | -
RCR10676 | CoA + heneicosanoylcarnitine <=> heneicosanoyl-CoA + L-carnitine | endoplasmic reticulum | 2.3.1.7 | CRAT | -
RCR11744 | AMP + heneicosanoyl-CoA + PPi <=> ATP + CoA + henicosanoic acid | endoplasmic reticulum | 6.2.1.3 | ACSL1 or ACSL4 or ACSBG1 or ACSL5 or ACSL6 or ACSBG2 or SLC27A2 or ACSL3 or MEIKIN | -
RCR10677 | CoA + docosanoylcarnitine <=> docosanoyl-CoA + L-carnitine | endoplasmic reticulum | 2.3.1.7 | CRAT | -
RCR11745 | AMP + docosanoyl-CoA + PPi <=> ATP + behenic acid + CoA | endoplasmic reticulum | 6.2.1.3 | ACSL1 or ACSL4 or ACSBG1 or ACSL5 or ACSL6 or ACSBG2 or SLC27A2 or ACSL3 or MEIKIN | -
RCR10678 | (13Z)-docosenoyl-CoA + L-carnitine <=> CoA + docosenoylcarnitine | endoplasmic reticulum | 2.3.1.7 | CRAT | -
RCR10679 | (11Z)-docosenoyl-CoA + L-carnitine <=> CoA + docosenoylcarnitine(11) | endoplasmic reticulum | 2.3.1.7 | CRAT | -
RCR10680 | CoA + octadecatrienoylcarnitine <=> L-carnitine + linolenoyl-CoA | endoplasmic reticulum | 2.3.1.7 | CRAT | -
RCR10681 | (4Z,7Z,10Z,13Z,16Z,19Z)-docosahexaenoyl-CoA + L-carnitine <=> CoA + docosahexaenoylcarnitine | endoplasmic reticulum | 2.3.1.7 | CRAT | -
RCR10682 | CoA + linoleic-carnitine <=> L-carnitine + linoleoyl-CoA | endoplasmic reticulum | 2.3.1.7 | CRAT | -
RCR10683 | CoA + gamma-linolenoylcarnitine <=> gamma-linolenoyl-CoA + L-carnitine | endoplasmic reticulum | 2.3.1.7 | CRAT | -
RCR11764 | AMP + gamma-linolenoyl-CoA + PPi <=> ATP + CoA + gamma-linolenate | endoplasmic reticulum | 6.2.1.3 | ACSL1 or ACSL4 or ACSBG1 or ACSL5 or ACSL6 or ACSBG2 or SLC27A2 or ACSL3 or MEIKIN | 8584017
RCR10684 | CoA + eicosatrienoylcarnitine <=> dihomo-gamma-linolenoyl-CoA + L-carnitine | endoplasmic reticulum | 2.3.1.7 | CRAT | -
RCR11765 | AMP + dihomo-gamma-linolenoyl-CoA + PPi <=> ATP + CoA + dihomo-gamma-linolenate | endoplasmic reticulum | 6.2.1.3 | ACSL1 or ACSL4 or ACSBG1 or ACSL5 or ACSL6 or ACSBG2 or SLC27A2 or ACSL3 or MEIKIN | -
RCR10685 | (7Z,10Z,13Z,16Z)-docosatetraenoyl-CoA + L-carnitine <=> CoA + ocosatetraenoylcarnitine | endoplasmic reticulum | 2.3.1.7 | CRAT | -
RCR10686 | (11Z,14Z)-eicosadienoyl-CoA + L-carnitine <=> CoA + eicosadienoylcarnitine | endoplasmic reticulum | 2.3.1.7 | CRAT | -
RCR10687 | CoA + tricosanoylcarnitine <=> L-carnitine + tricosanoyl-CoA | endoplasmic reticulum | 2.3.1.7 | CRAT | -
RCR10688 | CoA + tetracosanoylcarnitine <=> L-carnitine + tetracosanoyl-CoA | endoplasmic reticulum | 2.3.1.7 | CRAT | -
RCR12458 | CoA + tetradecanoylcarnitine <=> L-carnitine + myristoyl-CoA | endoplasmic reticulum | 2.3.1.7 | CRAT | -
RCR12459 | 5-tetradecenoyl-CoA + L-carnitine <=> CoA + tetradecenoylcarnitine(9) | endoplasmic reticulum | 2.3.1.7 | CRAT | -
RCR12461 | (7Z)-octadecenoyl-CoA + L-carnitine <=> CoA + octadecenoylcarnitine(11) | endoplasmic reticulum | 2.3.1.7 | CRAT | -
RCR12463 | (8Z,11Z)-eicosadienoyl-CoA + L-carnitine <=> (8Z,11Z)-eicosadienoylcarnitine + CoA | endoplasmic reticulum | 2.3.1.7 | CRAT | -
RCR12464 | (5Z,8Z,11Z)-eicosatrienoyl-CoA + L-carnitine <=> (5Z,8Z,11Z)-eicosatrienoylcarnitine + CoA | endoplasmic reticulum | 2.3.1.7 | CRAT | -
RCR12465 | (6Z,9Z,12Z,15Z)-octadecatetraenoyl-CoA + L-carnitine <=> (6Z,9Z,12Z,15Z)-octadecatetraenoylcarnitine + CoA | endoplasmic reticulum | 2.3.1.7 | CRAT | -
RCR12466 | (8Z,11Z,14Z,17Z)-eicosatetraenoyl-CoA + L-carnitine <=> (8Z,11Z,14Z,17Z)-eicosatetraenoylcarnitine + CoA | endoplasmic reticulum | 2.3.1.7 | CRAT | -
RCR12467 | (5Z,8Z,11Z,14Z,17Z)-eicosapentaenoyl-CoA + L-carnitine <=> (5Z,8Z,11Z,14Z,17Z)-eicosapentaenoylcarnitine + CoA | endoplasmic reticulum | 2.3.1.7 | CRAT | -
RCR12468 | (7Z,10Z,13Z,16Z,19Z)-docosapentaenoyl-CoA + L-carnitine <=> (7Z,10Z,13Z,16Z,19Z)-docosapentaenoylcarnitine + CoA | endoplasmic reticulum | 2.3.1.7 | CRAT | -
RCR12469 | (11Z,14Z,17Z)-eicosatrienoyl-CoA + L-carnitine <=> (11Z,14Z,17Z)-eicosatrienoylcarnitine + CoA | endoplasmic reticulum | 2.3.1.7 | CRAT | -
RCR12470 | 13,16,19-docosatrienoyl-CoA + L-carnitine <=> 13,16,19-docosatrienoylcarnitine + CoA | endoplasmic reticulum | 2.3.1.7 | CRAT | -
RCR12471 | 10,13,16,19-docosatetraenoyl-CoA + L-carnitine <=> 10,13,16,19-docosatetraenoylcarnitine + CoA | endoplasmic reticulum | 2.3.1.7 | CRAT | -
RCR12472 | 12,15,18,21-tetracosatetraenoyl-CoA + L-carnitine <=> 12,15,18,21-tetracosatetraenoylcarnitine + CoA | endoplasmic reticulum | 2.3.1.7 | CRAT | -
RCR12473 | arachidonyl-carnitine + CoA <=> arachidonyl-CoA + L-carnitine | endoplasmic reticulum | 2.3.1.7 | CRAT | 1735445, 1988962, 2355017, 6361812, 7892212
RCR11766 | AMP + arachidonyl-CoA + PPi <=> arachidonate + ATP + CoA | endoplasmic reticulum | 6.2.1.3 | ACSL1 or ACSL4 or ACSBG1 or ACSL5 or ACSL6 or ACSBG2 or SLC27A2 or ACSL3 or MEIKIN | 8584017
RCR12474 | (4Z,7Z,10Z,13Z,16Z)-docosapentaenoyl-CoA + L-carnitine <=> (4Z,7Z,10Z,13Z,16Z)-docosapentaenoylcarnitine + CoA | endoplasmic reticulum | 2.3.1.7 | CRAT | -
RCR12475 | (13Z,16Z)-docosadienoyl-CoA + L-carnitine <=> (13Z,16Z)-docosadienoylcarnitine + CoA | endoplasmic reticulum | 2.3.1.7 | CRAT | -
RCR12476 | 10,13,16-docosatrienoyl-CoA + L-carnitine <=> 10,13,16-docosatrienoylcarnitine + CoA | endoplasmic reticulum | 2.3.1.7 | CRAT | -
RCR12480 | (15Z)-tetracosenoyl-CoA + L-carnitine <=> (15Z)-tetracosenoylcarnitine + CoA | endoplasmic reticulum | 2.3.1.7 | CRAT | -
RCR12482 | CoA + hexacosanoylcarnitine <=> hexacosanoyl-CoA + L-carnitine | endoplasmic reticulum | 2.3.1.7 | CRAT | -
RCR11751 | AMP + hexacosanoyl-CoA + PPi <=> ATP + cerotic acid + CoA | endoplasmic reticulum | 6.2.1.3 | ACSL1 or ACSL4 or ACSBG1 or ACSL5 or ACSL6 or ACSBG2 or SLC27A2 or ACSL3 or MEIKIN | -
RCR12484 | CoA + hexacosenoylcarnitine <=> hexacosenoyl-CoA + L-carnitine | endoplasmic reticulum | 2.3.1.7 | CRAT | -
RCR11752 | AMP + hexacosenoyl-CoA + PPi <=> ATP + CoA + ximenic acid | endoplasmic reticulum | 6.2.1.3 | ACSL1 or ACSL4 or ACSBG1 or ACSL5 or ACSL6 or ACSBG2 or SLC27A2 or ACSL3 or MEIKIN | -
RCR12486 | (9Z,12Z,15Z,18Z,21Z)-tetracosapentaenoyl-CoA + L-carnitine <=> (9Z,12Z,15Z,18Z,21Z)-tetracosapentaenoylcarnitine + CoA | endoplasmic reticulum | 2.3.1.7 | CRAT | -
RCR12488 | (9Z,12Z,15Z,18Z)-tetracosatetraenoyl-CoA + L-carnitine <=> (9Z,12Z,15Z,18Z)-tetracosatetraenoylcarnitine + CoA | endoplasmic reticulum | 2.3.1.7 | CRAT | -
RCR12490 | (6Z,9Z,12Z,15Z,18Z)-tetracosapentaenoyl-CoA + L-carnitine <=> (6Z,9Z,12Z,15Z,18Z)-tetracosapentaenoylcarnitine + CoA | endoplasmic reticulum | 2.3.1.7 | CRAT | -
RCR12492 | (6Z,9Z,12Z,15Z,18Z,21Z)-tetracosahexaenoyl-CoA + L-carnitine <=> (6Z,9Z,12Z,15Z,18Z,21Z)-tetracosahexaenoylcarnitine + CoA | endoplasmic reticulum | 2.3.1.7 | CRAT | -
RCR14511 | CoA + octadecenoylcarnitine(7) <=> cis-vaccenoyl-CoA + L-carnitine | endoplasmic reticulum | 2.3.1.7 | CRAT | -
RCR11735 | AMP + cis-vaccenoyl-CoA + PPi <=> ATP + cis-vaccenic acid + CoA | endoplasmic reticulum | 6.2.1.3 | ACSL1 or ACSL4 or ACSBG1 or ACSL5 or ACSL6 or ACSBG2 or SLC27A2 or ACSL3 or MEIKIN | -
RCR11720 | AMP + myristoyl-CoA + PPi <=> ATP + CoA + myristic acid | endoplasmic reticulum | 6.2.1.3 | ACSL1 or ACSL4 or ACSBG1 or ACSL5 or ACSL6 or ACSBG2 or SLC27A2 or ACSL3 or MEIKIN | -
RCR11749 | AMP + PPi + tetracosanoyl-CoA <=> ATP + CoA + lignocerate | endoplasmic reticulum | 6.2.1.3 | ACSL1 or ACSL4 or ACSBG1 or ACSL5 or ACSL6 or ACSBG2 or SLC27A2 or ACSL3 or MEIKIN | -
RCR11748 | AMP + PPi + tricosanoyl-CoA <=> ATP + CoA + tricosanoic acid | endoplasmic reticulum | 6.2.1.3 | ACSL1 or ACSL4 or ACSBG1 or ACSL5 or ACSL6 or ACSBG2 or SLC27A2 or ACSL3 or MEIKIN | -
RCR11763 | AMP + linoleoyl-CoA + PPi <=> ATP + CoA + linoleate | endoplasmic reticulum | 6.2.1.3 | ACSL1 or ACSL4 or ACSBG1 or ACSL5 or ACSL6 or ACSBG2 or SLC27A2 or ACSL3 or MEIKIN | 8584017
RCR11753 | AMP + linolenoyl-CoA + PPi <=> ATP + CoA + linolenate | endoplasmic reticulum | 6.2.1.3 | ACSL1 or ACSL4 or ACSBG1 or ACSL5 or ACSL6 or ACSBG2 or SLC27A2 or ACSL3 or MEIKIN | 10479480, 9784915
RCR11737 | AMP + nonadecanoyl-CoA + PPi <=> ATP + CoA + nonadecylic acid | endoplasmic reticulum | 6.2.1.3 | ACSL1 or ACSL4 or ACSBG1 or ACSL5 or ACSL6 or ACSBG2 or SLC27A2 or ACSL3 or MEIKIN | -
RCR11731 | AMP + PPi + stearoyl-CoA <=> ATP + CoA + stearate | endoplasmic reticulum | 6.2.1.3 | ACSL1 or ACSL4 or ACSBG1 or ACSL5 or ACSL6 or ACSBG2 or ACOT2 or SLC27A2 or ACSL3 or ACOT4 or MEIKIN | -
RCR11727 | AMP + palmitoleoyl-CoA + PPi <=> ATP + CoA + palmitolate | endoplasmic reticulum | 6.2.1.3 | ACSL1 or ACSL4 or ACSBG1 or ACSL5 or ACSL6 or ACSBG2 or SLC27A2 or ACSL3 or MEIKIN | -
RCR11710 | (6Z,9Z,12Z,15Z)-octadecatetraenoyl-CoA + AMP + PPi <=> ATP + CoA + stearidonic acid | cytosol | 6.2.1.3 | ACSL1 or ACSL4 or ACSBG1 or ACSL5 or ACSL6 or ACSBG2 or SLC27A2 or ACSL3 or MEIKIN | 15292367
RCR11711 | (8Z,11Z,14Z,17Z)-eicosatetraenoyl-CoA + AMP + PPi <=> ATP + CoA + omega-3-arachidonic acid | cytosol | 6.2.1.3 | ACSL1 or ACSL4 or ACSBG1 or ACSL5 or ACSL6 or ACSBG2 or SLC27A2 or ACSL3 or MEIKIN | 15292367
RCR11712 | (5Z,8Z,11Z,14Z,17Z)-eicosapentaenoyl-CoA + AMP + PPi <=> ATP + CoA + EPA | cytosol | 6.2.1.3 | ACSL1 or ACSL4 or ACSBG1 or ACSL5 or ACSL6 or ACSBG2 or SLC27A2 or ACSL3 or MEIKIN | 15292367
RCR11713 | (7Z,10Z,13Z,16Z,19Z)-docosapentaenoyl-CoA + AMP + PPi <=> ATP + CoA + DPA | cytosol | 6.2.1.3 | ACSL1 or ACSL4 or ACSBG1 or ACSL5 or ACSL6 or ACSBG2 or SLC27A2 or ACSL3 or MEIKIN | 15292367
RCR11714 | (4Z,7Z,10Z,13Z,16Z,19Z)-docosahexaenoyl-CoA + AMP + PPi <=> ATP + CoA + DHA | cytosol | 6.2.1.3 | ACSL1 or ACSL4 or ACSBG1 or ACSL5 or ACSL6 or ACSBG2 or SLC27A2 or ACSL3 or MEIKIN | 15292367
RCR11721 | 5-tetradecenoyl-CoA + AMP + PPi <=> ATP + CoA + physeteric acid | endoplasmic reticulum | 6.2.1.3 | ACSL1 or ACSL4 or ACSBG1 or ACSL5 or ACSL6 or ACSBG2 or SLC27A2 or ACSL3 or MEIKIN | -
RCR11722 | (9E)-tetradecenoic acid + ATP + CoA <=> (9E)-tetradecenoyl-CoA + AMP + PPi | endoplasmic reticulum | 6.2.1.3 | ACSL1 or ACSL4 or ACSBG1 or ACSL5 or ACSL6 or ACSBG2 or SLC27A2 or ACSL3 or MEIKIN | -
RCR11723 | (7Z)-tetradecenoic acid + ATP + CoA <=> (7Z)-tetradecenoyl-CoA + AMP + PPi | endoplasmic reticulum | 6.2.1.3 | ACSL1 or ACSL4 or ACSBG1 or ACSL5 or ACSL6 or ACSBG2 or SLC27A2 or ACSL3 or MEIKIN | -
RCR11726 | 7-hexadecenoyl-CoA + AMP + PPi <=> 7-palmitoleic acid + ATP + CoA | endoplasmic reticulum | 6.2.1.3 | ACSL1 or ACSL4 or ACSBG1 or ACSL5 or ACSL6 or ACSBG2 or SLC27A2 or ACSL3 or MEIKIN | -
RCR11729 | (10Z)-heptadecenoic acid + ATP + CoA <=> (10Z)-heptadecenoyl-CoA + AMP + PPi | endoplasmic reticulum | 6.2.1.3 | ACSL1 or ACSL4 or ACSBG1 or ACSL5 or ACSL6 or ACSBG2 or SLC27A2 or ACSL3 or MEIKIN | -
RCR11730 | 9-heptadecenoyl-CoA + AMP + PPi <=> 9-heptadecylenic acid + ATP + CoA | endoplasmic reticulum | 6.2.1.3 | ACSL1 or ACSL4 or ACSBG1 or ACSL5 or ACSL6 or ACSBG2 or SLC27A2 or ACSL3 or MEIKIN | -
RCR11732 | ATP + CoA + oleate => AMP + oleoyl-CoA + PPi | endoplasmic reticulum | 6.2.1.3 | ACSL1 or ACSL4 or ACSBG1 or ACSL5 or ACSL6 or ACSBG2 or SLC27A2 or ACSL3 or MEIKIN | 8584017
RCR11734 | (13Z)-octadecenoic acid + ATP + CoA <=> (13Z)-octadecenoyl-CoA + AMP + PPi | endoplasmic reticulum | 6.2.1.3 | ACSL1 or ACSL4 or ACSBG1 or ACSL5 or ACSL6 or ACSBG2 or SLC27A2 or ACSL3 or MEIKIN | -
RCR11736 | (6Z,9Z)-octadecadienoic acid + ATP + CoA <=> (6Z,9Z)-octadecadienoyl-CoA + AMP + PPi | endoplasmic reticulum | 6.2.1.3 | ACSL1 or ACSL4 or ACSBG1 or ACSL5 or ACSL6 or ACSBG2 or SLC27A2 or ACSL3 or MEIKIN | -
RCR11739 | (11Z)-eicosenoyl-CoA + AMP + PPi <=> ATP + cis-gondoic acid + CoA | endoplasmic reticulum | 6.2.1.3 | ACSL1 or ACSL4 or ACSBG1 or ACSL5 or ACSL6 or ACSBG2 or SLC27A2 or ACSL3 or MEIKIN | -
RCR11740 | (13Z)-eicosenoic acid + ATP + CoA <=> (13Z)-eicosenoyl-CoA + AMP + PPi | endoplasmic reticulum | 6.2.1.3 | ACSL1 or ACSL4 or ACSBG1 or ACSL5 or ACSL6 or ACSBG2 or SLC27A2 or ACSL3 or MEIKIN | -
RCR11741 | 9-eicosenoic acid + ATP + CoA <=> 9-eicosenoyl-CoA + AMP + PPi | endoplasmic reticulum | 6.2.1.3 | ACSL1 or ACSL4 or ACSBG1 or ACSL5 or ACSL6 or ACSBG2 or SLC27A2 or ACSL3 or MEIKIN | -
RCR11742 | (8Z,11Z)-eicosadienoyl-CoA + AMP + PPi <=> 8,11-eicosadienoic acid + ATP + CoA | endoplasmic reticulum | 6.2.1.3 | ACSL1 or ACSL4 or ACSBG1 or ACSL5 or ACSL6 or ACSBG2 or SLC27A2 or ACSL3 or MEIKIN | -
RCR11743 | (5Z,8Z,11Z)-eicosatrienoyl-CoA + AMP + PPi <=> ATP + CoA + mead acid | endoplasmic reticulum | 6.2.1.3 | ACSL1 or ACSL4 or ACSBG1 or ACSL5 or ACSL6 or ACSBG2 or SLC27A2 or ACSL3 or MEIKIN | -
RCR11746 | (13Z)-docosenoyl-CoA + AMP + PPi <=> ATP + cis-erucic acid + CoA | endoplasmic reticulum | 6.2.1.3 | ACSL1 or ACSL4 or ACSBG1 or ACSL5 or ACSL6 or ACSBG2 or SLC27A2 or ACSL3 or MEIKIN | -
RCR11747 | (11Z)-docosenoyl-CoA + AMP + PPi <=> ATP + cis-cetoleic acid + CoA | endoplasmic reticulum | 6.2.1.3 | ACSL1 or ACSL4 or ACSBG1 or ACSL5 or ACSL6 or ACSBG2 or SLC27A2 or ACSL3 or MEIKIN | -
RCR11750 | (15Z)-tetracosenoyl-CoA + AMP + PPi <=> ATP + CoA + nervonic acid | endoplasmic reticulum | 6.2.1.3 | ACSL1 or ACSL4 or ACSBG1 or ACSL5 or ACSL6 or ACSBG2 or SLC27A2 or ACSL3 or MEIKIN | -
RCR11754 | (6Z,9Z,12Z,15Z)-octadecatetraenoyl-CoA + AMP + PPi <=> ATP + CoA + stearidonic acid | endoplasmic reticulum | 6.2.1.3 | ACSL1 or ACSL4 or ACSBG1 or ACSL5 or ACSL6 or ACSBG2 or SLC27A2 or ACSL3 or MEIKIN | -
RCR11755 | (8Z,11Z,14Z,17Z)-eicosatetraenoyl-CoA + AMP + PPi <=> ATP + CoA + omega-3-arachidonic acid | endoplasmic reticulum | 6.2.1.3 | ACSL1 or ACSL4 or ACSBG1 or ACSL5 or ACSL6 or ACSBG2 or SLC27A2 or ACSL3 or MEIKIN | -
RCR11756 | (5Z,8Z,11Z,14Z,17Z)-eicosapentaenoyl-CoA + AMP + PPi <=> ATP + CoA + EPA | endoplasmic reticulum | 6.2.1.3 | ACSL1 or ACSL4 or ACSBG1 or ACSL5 or ACSL6 or ACSBG2 or SLC27A2 or ACSL3 or MEIKIN | -
RCR11757 | (7Z,10Z,13Z,16Z,19Z)-docosapentaenoyl-CoA + AMP + PPi <=> ATP + CoA + DPA | endoplasmic reticulum | 6.2.1.3 | ACSL1 or ACSL4 or ACSBG1 or ACSL5 or ACSL6 or ACSBG2 or SLC27A2 or ACSL3 or MEIKIN | -
RCR11758 | (9Z,12Z,15Z,18Z,21Z)-TPA + ATP + CoA <=> (9Z,12Z,15Z,18Z,21Z)-tetracosapentaenoyl-CoA + AMP + PPi | endoplasmic reticulum | 6.2.1.3 | ACSL1 or ACSL4 or ACSBG1 or ACSL5 or ACSL6 or ACSBG2 or SLC27A2 or ACSL3 or MEIKIN | -
RCR11759 | (6Z,9Z,12Z,15Z,18Z,21Z)-THA + ATP + CoA <=> (6Z,9Z,12Z,15Z,18Z,21Z)-tetracosahexaenoyl-CoA + AMP + PPi | endoplasmic reticulum | 6.2.1.3 | ACSL1 or ACSL4 or ACSBG1 or ACSL5 or ACSL6 or ACSBG2 or SLC27A2 or ACSL3 or MEIKIN | -
RCR11760 | (4Z,7Z,10Z,13Z,16Z,19Z)-docosahexaenoyl-CoA + AMP + PPi <=> ATP + CoA + DHA | endoplasmic reticulum | 6.2.1.3 | ACSL1 or ACSL4 or ACSBG1 or ACSL5 or ACSL6 or ACSBG2 or SLC27A2 or ACSL3 or MEIKIN | -
RCR11761 | (11Z,14Z,17Z)-eicosatrienoic acid + ATP + CoA <=> (11Z,14Z,17Z)-eicosatrienoyl-CoA + AMP + PPi | endoplasmic reticulum | 6.2.1.3 | ACSL1 or ACSL4 or ACSBG1 or ACSL5 or ACSL6 or ACSBG2 or SLC27A2 or ACSL3 or MEIKIN | -
RCR11762 | 13,16,19-docosatrienoic acid + ATP + CoA <=> 13,16,19-docosatrienoyl-CoA + AMP + PPi | endoplasmic reticulum | 6.2.1.3 | ACSL1 or ACSL4 or ACSBG1 or ACSL5 or ACSL6 or ACSBG2 or SLC27A2 or ACSL3 or MEIKIN | -
RCR11767 | (7Z,10Z,13Z,16Z)-docosatetraenoyl-CoA + AMP + PPi <=> adrenic acid + ATP + CoA | endoplasmic reticulum | 6.2.1.3 | ACSL1 or ACSL4 or ACSBG1 or ACSL5 or ACSL6 or ACSBG2 or SLC27A2 or ACSL3 or MEIKIN | -
RCR11768 | (9Z,12Z,15Z,18Z)-TTA + ATP + CoA <=> (9Z,12Z,15Z,18Z)-tetracosatetraenoyl-CoA + AMP + PPi | endoplasmic reticulum | 6.2.1.3 | ACSL1 or ACSL4 or ACSBG1 or ACSL5 or ACSL6 or ACSBG2 or SLC27A2 or ACSL3 or MEIKIN | -
RCR11769 | (6Z,9Z,12Z,15Z,18Z)-TPA + ATP + CoA <=> (6Z,9Z,12Z,15Z,18Z)-tetracosapentaenoyl-CoA + AMP + PPi | endoplasmic reticulum | 6.2.1.3 | ACSL1 or ACSL4 or ACSBG1 or ACSL5 or ACSL6 or ACSBG2 or SLC27A2 or ACSL3 or MEIKIN | -
RCR11770 | (4Z,7Z,10Z,13Z,16Z)-DPA + ATP + CoA <=> (4Z,7Z,10Z,13Z,16Z)-docosapentaenoyl-CoA + AMP + PPi | endoplasmic reticulum | 6.2.1.3 | ACSL1 or ACSL4 or ACSBG1 or ACSL5 or ACSL6 or ACSBG2 or SLC27A2 or ACSL3 or MEIKIN | -
RCR11771 | (11Z,14Z)-eicosadienoic acid + ATP + CoA <=> (11Z,14Z)-eicosadienoyl-CoA + AMP + PPi | endoplasmic reticulum | 6.2.1.3 | ACSL1 or ACSL4 or ACSBG1 or ACSL5 or ACSL6 or ACSBG2 or SLC27A2 or ACSL3 or MEIKIN | -
RCR11772 | (13Z,16Z)-docosadienoic acid + ATP + CoA <=> (13Z,16Z)-docosadienoyl-CoA + AMP + PPi | endoplasmic reticulum | 6.2.1.3 | ACSL1 or ACSL4 or ACSBG1 or ACSL5 or ACSL6 or ACSBG2 or SLC27A2 or ACSL3 or MEIKIN | -
RCR12348 | (6Z,9Z,12Z,15Z)-octadecatetraenoyl-CoA + H2O => CoA + stearidonic acid | cytosol | 3.1.2.2 | ACOT7 or BAAT or ACOT2 or ACOT4 or ACOT1 or ACOT6 | -
RCR12349 | (8Z,11Z,14Z,17Z)-eicosatetraenoyl-CoA + H2O => CoA + omega-3-arachidonic acid | cytosol | 3.1.2.2 | ACOT7 or BAAT or ACOT2 or ACOT4 or ACOT1 or ACOT6 | -
RCR12350 | (5Z,8Z,11Z,14Z,17Z)-eicosapentaenoyl-CoA + H2O => CoA + EPA | cytosol | 3.1.2.2 | ACOT7 or BAAT or ACOT2 or ACOT4 or ACOT1 or ACOT6 | -
RCR12351 | (7Z,10Z,13Z,16Z,19Z)-docosapentaenoyl-CoA + H2O => CoA + DPA | cytosol | 3.1.2.2 | ACOT7 or BAAT or ACOT2 or ACOT4 or ACOT1 or ACOT6 | -
RCR12352 | (4Z,7Z,10Z,13Z,16Z,19Z)-docosahexaenoyl-CoA + H2O => CoA + DHA | cytosol | 3.1.2.2 | ACOT7 or BAAT or ACOT2 or ACOT4 or ACOT1 or ACOT6 | -
RCR12444 | CoA + linoleic-carnitine => L-carnitine + linoleoyl-CoA | mitochondrion | 2.3.1.7 | CPT2 or CRAT | -
RCR12455 | CoA + O-acetylcarnitine <=> acetyl-CoA + L-carnitine | compartment p | 2.3.1.7 | CRAT | 7829107
RCR12456 | CoA + O-propanoylcarnitine <=> L-carnitine + propanoyl-CoA | compartment p | 2.3.1.137 | CRAT | 7654220, 7829107
RCR14508 | CoA + malonyl-carnitin <=> L-carnitine + malonyl-CoA | compartment p | 2.3.1.21 | CPT1C or CPT1A or CPT1B | -
RCR14509 | CoA + L-octanoylcarnitine <=> L-carnitine + octanoyl-CoA | compartment p | 2.3.1.137 | CROT | -
RCR12460 | (9E)-octadecenoylcarnitine + CoA => (9E)-octadecenoyl-CoA + L-carnitine | endoplasmic reticulum | 2.3.1.7 | CRAT | -
RCR11733 | (9E)-octadecenoyl-CoA + AMP + PPi <=> ATP + CoA + elaidate | endoplasmic reticulum | 6.2.1.3 | ACSL1 or ACSL4 or ACSBG1 or ACSL5 or ACSL6 or ACSBG2 or SLC27A2 or ACSL3 or MEIKIN | -
RCR12462 | (6Z,9Z)-octadecadienoylcarnitine + CoA => (6Z,9Z)-octadecadienoyl-CoA + L-carnitine | endoplasmic reticulum | 2.3.1.7 | CRAT | -
RCR12495 | 1,2-diacylglycerol-LD-TAG pool + acyl-CoA-LD-TG3 pool => CoA + TAG-LD pool | cytosol | 2.3.1.20, 2.3.1.22 | DGAT2 or DGAT1 or MOGAT2 or MOGAT1 or MOGAT3 | -
RCR12498 | 1,2-diacylglycerol-LD-SM pool + H2O => 1-acylglycerol-LD-SM pool + fatty acid-LD-SM pool | cytosol | 3.1.1.3 | CEL or PNLIPRP3 or LIPC or PNLIP or PNLIPRP1 or PNLIPRP2 or PNPLA2 or PNPLA3 or LIPF or LIPG | -
RCR14512 | 1,2-diacylglycerol-LD-TAG pool + ATP => ADP + phosphatidate-LD-TAG pool | cytosol | 2.7.1.107 | DGKZ or DGKB or DGKA or DGKG or DGKI or DGKH or DGKQ or DGKD or DGKE or DGKK | -
RCR10044 | (9Z,12Z,15Z,18Z,21Z)-TPA + ATP + CoA <=> (9Z,12Z,15Z,18Z,21Z)-tetracosapentaenoyl-CoA + AMP + PPi | cytosol | 6.2.1.3 | ACSL1 or ACSL4 or ACSBG1 or ACSL5 or ACSL6 or ACSBG2 or SLC27A2 or ACSL3 or MEIKIN | 15292367
RCR10071 | (9Z,12Z,15Z,18Z,21Z)-tetracosapentaenoyl-CoA + H2O => (9Z,12Z,15Z,18Z,21Z)-TPA + CoA | cytosol | 3.1.2.2 | ACOT7 or BAAT or ACOT2 or ACOT4 or ACOT1 or ACOT6 | -
RCR10045 | (6Z,9Z,12Z,15Z,18Z,21Z)-THA + ATP + CoA <=> (6Z,9Z,12Z,15Z,18Z,21Z)-tetracosahexaenoyl-CoA + AMP + PPi | cytosol | 6.2.1.3 | ACSL1 or ACSL4 or ACSBG1 or ACSL5 or ACSL6 or ACSBG2 or SLC27A2 or ACSL3 or MEIKIN | 15292367
RCR10072 | (6Z,9Z,12Z,15Z,18Z,21Z)-tetracosahexaenoyl-CoA + H2O => (6Z,9Z,12Z,15Z,18Z,21Z)-THA + CoA | cytosol | 3.1.2.2 | ACOT7 or BAAT or ACOT2 or ACOT4 or ACOT1 or ACOT6 | -
RCR10046 | (11Z,14Z,17Z)-eicosatrienoic acid + ATP + CoA <=> (11Z,14Z,17Z)-eicosatrienoyl-CoA + AMP + PPi | cytosol | 6.2.1.3 | ACSL1 or ACSL4 or ACSBG1 or ACSL5 or ACSL6 or ACSBG2 or SLC27A2 or ACSL3 or MEIKIN | -
RCR10073 | (11Z,14Z,17Z)-eicosatrienoyl-CoA + H2O => (11Z,14Z,17Z)-eicosatrienoic acid + CoA | cytosol | 3.1.2.2 | ACOT7 or BAAT or ACOT2 or ACOT4 or ACOT1 or ACOT6 | -
RCR10047 | 13,16,19-docosatrienoic acid + ATP + CoA <=> 13,16,19-docosatrienoyl-CoA + AMP + PPi | cytosol | 6.2.1.3 | ACSL1 or ACSL4 or ACSBG1 or ACSL5 or ACSL6 or ACSBG2 or SLC27A2 or ACSL3 or MEIKIN | -
RCR10074 | 13,16,19-docosatrienoyl-CoA + H2O => 13,16,19-docosatrienoic acid + CoA | cytosol | 3.1.2.2 | ACOT7 or BAAT or ACOT2 or ACOT4 or ACOT1 or ACOT6 | -
RCR10048 | 10,13,16,19-docosatetraenoic acid + ATP + CoA <=> 10,13,16,19-docosatetraenoyl-CoA + AMP + PPi | cytosol | 6.2.1.3 | ACSL1 or ACSL4 or ACSBG1 or ACSL5 or ACSL6 or ACSBG2 or SLC27A2 or ACSL3 or MEIKIN | -
RCR10075 | 10,13,16,19-docosatetraenoyl-CoA + H2O => 10,13,16,19-docosatetraenoic acid + CoA | cytosol | 3.1.2.2 | ACOT7 or BAAT or ACOT2 or ACOT4 or ACOT1 or ACOT6 | -
RCR10049 | 12,15,18,21-tetracosatetraenoic acid + ATP + CoA <=> 12,15,18,21-tetracosatetraenoyl-CoA + AMP + PPi | cytosol | 6.2.1.3 | ACSL1 or ACSL4 or ACSBG1 or ACSL5 or ACSL6 or ACSBG2 or SLC27A2 or ACSL3 or MEIKIN | -
RCR10076 | 12,15,18,21-tetracosatetraenoyl-CoA + H2O => 12,15,18,21-tetracosatetraenoic acid + CoA | cytosol | 3.1.2.2 | ACOT7 or BAAT or ACOT2 or ACOT4 or ACOT1 or ACOT6 | -
RCR10050 | (9Z,12Z,15Z,18Z)-TTA + ATP + CoA <=> (9Z,12Z,15Z,18Z)-tetracosatetraenoyl-CoA + AMP + PPi | cytosol | 6.2.1.3 | ACSL1 or ACSL4 or ACSBG1 or ACSL5 or ACSL6 or ACSBG2 or SLC27A2 or ACSL3 or MEIKIN | 15292367
RCR10077 | (9Z,12Z,15Z,18Z)-tetracosatetraenoyl-CoA + H2O => (9Z,12Z,15Z,18Z)-TTA + CoA | cytosol | 3.1.2.2 | ACOT7 or BAAT or ACOT2 or ACOT4 or ACOT1 or ACOT6 | -
RCR10051 | (6Z,9Z,12Z,15Z,18Z)-TPA + ATP + CoA <=> (6Z,9Z,12Z,15Z,18Z)-tetracosapentaenoyl-CoA + AMP + PPi | cytosol | 6.2.1.3 | ACSL1 or ACSL4 or ACSBG1 or ACSL5 or ACSL6 or ACSBG2 or SLC27A2 or ACSL3 or MEIKIN | 15292367
RCR10078 | (6Z,9Z,12Z,15Z,18Z)-tetracosapentaenoyl-CoA + H2O => (6Z,9Z,12Z,15Z,18Z)-TPA + CoA | cytosol | 3.1.2.2 | ACOT7 or BAAT or ACOT2 or ACOT4 or ACOT1 or ACOT6 | -
RCR10052 | (4Z,7Z,10Z,13Z,16Z)-DPA + ATP + CoA <=> (4Z,7Z,10Z,13Z,16Z)-docosapentaenoyl-CoA + AMP + PPi | cytosol | 6.2.1.3 | ACSL1 or ACSL4 or ACSBG1 or ACSL5 or ACSL6 or ACSBG2 or SLC27A2 or ACSL3 or MEIKIN | 15292367
RCR10079 | (4Z,7Z,10Z,13Z,16Z)-docosapentaenoyl-CoA + H2O => (4Z,7Z,10Z,13Z,16Z)-DPA + CoA | cytosol | 3.1.2.2 | ACOT7 or BAAT or ACOT2 or ACOT4 or ACOT1 or ACOT6 | -
RCR10053 | (11Z,14Z)-eicosadienoic acid + ATP + CoA <=> (11Z,14Z)-eicosadienoyl-CoA + AMP + PPi | cytosol | 6.2.1.3 | ACSL1 or ACSL4 or ACSBG1 or ACSL5 or ACSL6 or ACSBG2 or SLC27A2 or ACSL3 or MEIKIN | -
RCR10080 | (11Z,14Z)-eicosadienoyl-CoA + H2O => (11Z,14Z)-eicosadienoic acid + CoA | cytosol | 3.1.2.2 | ACOT7 or BAAT or ACOT2 or ACOT4 or ACOT1 or ACOT6 | -
RCR10054 | (13Z,16Z)-docosadienoic acid + ATP + CoA <=> (13Z,16Z)-docosadienoyl-CoA + AMP + PPi | cytosol | 6.2.1.3 | ACSL1 or ACSL4 or ACSBG1 or ACSL5 or ACSL6 or ACSBG2 or SLC27A2 or ACSL3 or MEIKIN | -
RCR10081 | (13Z,16Z)-docosadienoyl-CoA + H2O => (13Z,16Z)-docosadienoic acid + CoA | cytosol | 3.1.2.2 | ACOT7 or BAAT or ACOT2 or ACOT4 or ACOT1 or ACOT6 | -
RCR11719 | AMP + PPi + tridecanoyl-CoA <=> ATP + CoA + tridecylic acid | endoplasmic reticulum | 6.2.1.3 | ACSL1 or ACSL4 or ACSBG1 or ACSL5 or ACSL6 or ACSBG2 or SLC27A2 or ACSL3 or MEIKIN | -
RCR11724 | AMP + pentadecanoyl-CoA + PPi <=> ATP + CoA + pentadecylic acid | endoplasmic reticulum | 6.2.1.3 | ACSL1 or ACSL4 or ACSBG1 or ACSL5 or ACSL6 or ACSBG2 or SLC27A2 or ACSL3 or MEIKIN | -
RCR11725 | AMP + palmitoyl-CoA + PPi <=> ATP + CoA + palmitate | endoplasmic reticulum | 6.2.1.3 | ACSL1 or ACSL4 or ACSBG1 or ACSL5 or ACSL6 or ACSBG2 or SLC27A2 or ACSL3 or MEIKIN | 8584017

Subsystem: Fatty acid metabolism